AGORA2 Acinetobacter baumannii IS 116: Pyrimidine synthesis
Organism: Acinetobacter baumannii IS 116
9 reactions and 17 genes.

1. Carbamoyl-Phosphate Synthase (Glutamine-Hydrolysing) (CBPS), EC 6.3.5.5
   2 ATP + L-glutamine + H2O + Bicarbonate → 2 ADP + Carbamoyl phosphate + L-glutamate + 2 H+ + phosphate  (cytosol)
   Genes: 903912.3.310_4.peg or 903912.3.311_1.peg
   Rhea 18636; KEGG R00575; MetaNetX MNXR96485

2. aspartate carbamoyltransferase (ASPCT), EC 2.1.3.2
   L-aspartate + Carbamoyl phosphate → N-Carbamoyl-L-aspartate + H+ + phosphate  (cytosol)
   Genes: 903912.3.952_5.peg
   Rhea 20016; KEGG R01397; MetaNetX MNXR96080

3. Dihydroorotase (DHORTS), EC 3.5.2.3
   (S)-dihydroorotate + H2O ⇌ N-Carbamoyl-L-aspartate + H+  (cytosol)
   Genes: 903912.3.3219_6.peg or 903912.3.951_6.peg
   Rhea 24299; KEGG R01993; MetaNetX MNXR97428

4. CTP Synthase (Glutamine) (CTPS2), EC 6.3.4.2
   ATP + L-glutamine + H2O + UTP → ADP + CTP + L-glutamate + 2 H+ + phosphate  (cytosol)
   Genes: 903912.3.1650_19.peg
   Rhea 26429; KEGG R00573; MetaNetX MNXR96945

5. dihydoorotic acid dehydrogenase (quinone8) (DHORD2), EC 1.3.5.2
   (S)-dihydroorotate + Ubiquinone-8 → Orotate + Ubiquinol-8  (cytosol)
   Genes: 903912.3.1995_7.peg
   MetaNetX MNXR68704

6. Orotidine-5-phosphate pyrophosphate phosphoribosyltransferase (OROTPT), EC 2.4.2.10
   Orotate + 5-Phospho-alpha-D-ribose 1-diphosphate → Orotidine 5-phosphate + Diphosphate  (cytosol)
   Genes: 903912.3.779_13.peg
   MetaNetX MNXR69599

7. Orotidine-5-Phosphate Decarboxylase (OMPDC), EC 4.1.1.23
   H+ + Orotidine 5-phosphate → CO2 + UMP  (cytosol)
   Genes: 903912.3.1477_14.peg
   Rhea 11599; KEGG R00965; MetaNetX MNXR102190

8. dihydroorotic acid (menaquinone-8) (DHORD5), EC 1.3.5.2
   (S)-dihydroorotate + Menaquinone 8 → Menaquinol 8 + Orotate  (cytosol)
   Genes: 903912.3.1995_7.peg
   MetaNetX MNXR26702

9. yUMP synthetase (YUMPS), EC 4.2.1.70
   alpha-D-Ribose 5-phosphate + uracil ⇌ H2O + Pseudouridine 5-phosphate  (cytosol)
   Genes: (ACINIS116_RS07660 and (ACINIS116_RS18475 or ACINIS116_RS05315)) or (unknown gene and ACINIS116_RS18370 and ACINIS116_RS20230 and (ACINIS116_RS15665 or ACINIS116_RS06665) and ACINIS116_RS20085 and unknown gene)
   MetaNetX MNXR70083